NeL2_transposed_filled_constrained (YahyaFarooqi/AntiGEM): Valine, leucine and isoleucine degradation
Organism: Bacillus subtilis subsp. subtilis str. 168
3 reactions and 4 genes.
The model file names no subsystems; reactions are grouped by the subsystem or pathway that their identifiers have in BiGG, VMH, KEGG or MetaCyc, so a group may be only a fragment of its pathway.

1. 2-oxoisovalerate dehydrogenase (acylating; 4-methyl-2-oxopentaoate), EC 1.2.1.25
   4-Methyl-2-oxopentanoate + CoA + NAD+ -> CO2 + Isovaleryl-CoA + NADH  (cytosol)
   Genes: bkdAA and bkdAB and bkdB and lpdV
   Rhea 25179, 25180; KEGG R01651; MetaNetX MNXR102172

2. 2-oxoisovalerate dehydrogenase (acylating; 3-methyl-2-oxobutanoate), EC 1.2.1.25
   3-Methyl-2-oxobutanoate + CoA + NAD+ -> CO2 + Isobutyryl-CoA + NADH  (cytosol)
   Genes: bkdAA and bkdAB and bkdB and lpdV
   Rhea 13997, 13999; KEGG R01210; MetaNetX MNXR102173

3. 2-oxoisovalerate dehydrogenase (acylating; 3-methyl-2-oxopentanoate), EC 1.2.1.25
   (S)-3-Methyl-2-oxopentanoate + CoA + NAD+ -> 2-Methylbutanoyl-CoA + CO2 + NADH  (cytosol)
   Genes: bkdAA and bkdAB and bkdB and lpdV
   Rhea 30907, 30908; MetaNetX MNXR102174

Genes: bkdAA, bkdAB, bkdB, lpdV